A KEGG organism pathway
Organism: Curtobacterium sp. MR_MD2014 (Prokaryotes > Bacteria > Actinomycetota > Curtobacterium) (part 2 of 2)
Derived from the reference map by orthology, which does not show that the pathway is active here.

Further reactions:
4-Coumaryl alcohol <=> p-Hydroxyphenyl lignin (R04007, EC 1.11.1.21). Catalysed by catalase-peroxidase: NI26_03535.
Isopentenyl diphosphate + Geranyl diphosphate <=> 2-cis,6-trans-Farnesyl diphosphate. Geranyl diphosphate + Isopentenyl diphosphate <=> 2-cis,6-trans-Farnesyl diphosphate + Diphosphate (R08528, EC 2.5.1.68). Catalysed by short-chain Z-isoprenyl diphosphate synthase: NI26_03870.
Dimethylallyl diphosphate <=> tRNA containing 6-isopentenyladenosine. Dimethylallyl diphosphate + tRNA adenine <=> Diphosphate + tRNA containing 6-isopentenyladenosine (R01122, EC 2.5.1.75). Catalysed by tRNA dimethylallyltransferase: NI26_05395.
Dimethylallyl diphosphate <=> 1-Hydroxy-2-methyl-2-butenyl 4-diphosphate. Dimethylallyl diphosphate + 2 Oxidized ferredoxin + H2O <=> 1-Hydroxy-2-methyl-2-butenyl 4-diphosphate + 2 Reduced ferredoxin + 2 H+ (R08210, EC 1.17.7.4). Catalysed by 4-hydroxy-3-methylbut-2-en-1-yl diphosphate reductase: NI26_03910.
Menaquinone <=> Menaquinol. Menaquinone + H+ + NADH <=> Menaquinol + NAD+ (R02964, EC 1.6.5.2). Catalysed by NAD(P)H dehydrogenase (quinone): NI26_09270; NAD(P)H dehydrogenase (quinone): NI26_00345, NI26_11935.
6-Amino-6-deoxyfutalosine <=> Futalosine. 6-Amino-6-deoxyfutalosine + H2O <=> Futalosine + Ammonia (R10695, EC 3.5.4.40). Catalysed by aminodeoxyfutalosine deaminase: NI26_13935.
(1R,6R)-1,4,5,5a,6,9-Hexahydrophenazine-1,6-dicarboxylate <=> (1R,10aS)-1,4,10,10a-Tetrahydrophenazine-1,6-dicarboxylate. (1R,6R)-1,4,5,5a,6,9-Hexahydrophenazine-1,6-dicarboxylate + Oxygen <=> (1R,10aS)-1,4,10,10a-Tetrahydrophenazine-1,6-dicarboxylate + Hydrogen peroxide (R11489, EC 1.10.3.16). Catalysed by dihydrophenazinedicarboxylate synthase: NI26_14645.
(1R,10aS)-1,4,10,10a-Tetrahydrophenazine-1,6-dicarboxylate <=> (5aS)-5,5a-Dihydrophenazine-1,6-dicarboxylate. (1R,10aS)-1,4,10,10a-Tetrahydrophenazine-1,6-dicarboxylate + Oxygen <=> (5aS)-5,5a-Dihydrophenazine-1,6-dicarboxylate + Hydrogen peroxide (R11490, EC 1.10.3.16). Catalysed by dihydrophenazinedicarboxylate synthase: NI26_14645.
Phylloquinol <=> Phylloquinone. Phylloquinone + NADH + H+ <=> Phylloquinol + NAD+ (R03816, EC 1.6.5.2). Catalysed by NAD(P)H dehydrogenase (quinone): NI26_09270; NAD(P)H dehydrogenase (quinone): NI26_00345, NI26_11935.
Diacetyl <=> (S)-Acetoin. Diacetyl + NADH + H+ <=> (S)-Acetoin + NAD+ (R09078, EC 1.1.1.304). Catalysed by meso-butanediol dehydrogenase / (S,S)-butanediol dehydrogenase / diacetyl reductase: NI26_15395.
2-Oxoglutarate <=> Succinyl-CoA. 2-Oxoglutarate + CoA + NAD+ <=> Succinyl-CoA + CO2 + NADH + H+ (R08549, EC 1.2.1.105). Catalysed by dihydrolipoyl dehydrogenase: NI26_07190; multifunctional 2-oxoglutarate metabolism enzyme: kgd (NI26_09470).
L-Glutamate <=> 2-Oxoglutarate. 2 L-Glutamate + NADP+ <=> L-Glutamine + 2-Oxoglutarate + NADPH + H+ (R00114, EC 1.4.1.13). Catalysed by glutamate synthase (NADPH) large chain: NI26_08665, NI26_12875; glutamate synthase (NADPH) small chain: gltD (NI26_08660).
L-Glutamate <=> L-Glutamyl 5-phosphate. ATP + L-Glutamate <=> ADP + L-Glutamyl 5-phosphate (R00239, EC 2.7.2.11). Catalysed by glutamate 5-kinase: NI26_05055.
L-Glutamate <=> N-Acetyl-L-glutamate. Acetyl-CoA + L-Glutamate <=> CoA + N-Acetyl-L-glutamate (R00259, EC 2.3.1.1). Catalysed by amino-acid N-acetyltransferase: NI26_00790; glutamate N-acetyltransferase / amino-acid N-acetyltransferase: NI26_13760.
Coproporphyrinogen III <=> Coproporphyrin III. Coproporphyrinogen III + 3 Oxygen <=> Coproporphyrin III + 3 Hydrogen peroxide (R04178, EC 1.3.3.15). Catalysed by protoporphyrinogen/coproporphyrinogen III oxidase: NI26_00450.
Protoporphyrin <=> Magnesium protoporphyrin. ATP + Protoporphyrin + Magnesium cation + H2O <=> ADP + Orthophosphate + Magnesium protoporphyrin + 2 H+ (R03877, EC 6.6.1.1). Catalysed by magnesium chelatase subunit I: NI26_12385.
Heme <=> Heme O. Heme + H2O + trans,trans-Farnesyl diphosphate <=> Heme O + Diphosphate (R07411, EC 2.5.1.141). Catalysed by heme o synthase: NI26_08480.
Heme O <=> Heme A. Heme O + H2O + 2 Acceptor <=> Heme A + 2 Reduced acceptor (R07412, EC 1.17.99.9). Catalysed by heme a synthase: NI26_08475.
Heme <=> Biliverdin. Heme + 6 Reduced ferredoxin + 3 Oxygen + 6 H+ <=> Biliverdin + Fe2+ + CO + 6 Oxidized ferredoxin + 3 H2O (R11579, EC 1.14.15.20). Catalysed by heme oxygenase (biliverdin-producing, ferredoxin): NI26_07075.
3-Phospho-D-glycerate <=> 3-Phospho-D-glyceroyl phosphate. ATP + 3-Phospho-D-glycerate <=> ADP + 3-Phospho-D-glyceroyl phosphate (R01512, EC 2.7.2.3). Catalysed by phosphoglycerate kinase: pgk (NI26_08525).
3-Phospho-D-glycerate <=> 3-Phosphonooxypyruvate. 3-Phospho-D-glycerate + NAD+ <=> 3-Phosphonooxypyruvate + NADH + H+ (R01513, EC 1.1.1.95). Catalysed by D-3-phosphoglycerate dehydrogenase / 2-oxoglutarate reductase: NI26_10010.
L-Serine <=> Pyruvate. L-Serine <=> Pyruvate + Ammonia (R00220, EC 4.3.1.17, 4.3.1.19). Catalysed by L-serine dehydratase: NI26_15570; threonine dehydratase: NI26_03840.
L-Serine <=> O-Phospho-L-serine. O-Phospho-L-serine + H2O <=> L-Serine + Orthophosphate (R00582, EC 3.1.3.3). Catalysed by phosphoserine phosphatase: NI26_08410.
O-Phospho-L-serine <=> 3-Phosphonooxypyruvate. O-Phospho-L-serine + 2-Oxoglutarate <=> 3-Phosphonooxypyruvate + L-Glutamate (R04173, EC 2.6.1.52). Catalysed by phosphoserine aminotransferase: NI26_14010.
L-Serine <=> L-Cysteine. L-Serine + Hydrogen sulfide <=> L-Cysteine + H2O (R00891, EC 4.2.1.22). Catalysed by cystathionine beta-synthase: NI26_10895.
L-Serine <=> L-Cystathionine. L-Serine + L-Homocysteine <=> L-Cystathionine + H2O (R01290, EC 4.2.1.22). Catalysed by cystathionine beta-synthase: NI26_10895.
L-Cystathionine <=> L-Homocysteine. L-Cystathionine + H2O <=> L-Homocysteine + Ammonia + Pyruvate (R01286, EC 4.4.1.13). Catalysed by cysteine-S-conjugate beta-lyase: NI26_04040, NI26_14445.
2-(2'-Methylthio)ethylmalic acid <=> 3-(2'-Methylthio)ethylmalic acid (R08620, EC 4.2.1.170). Catalysed by 3-isopropylmalate/(R)-2-methylmalate dehydratase large subunit: NI26_09845.
2-Oxo-5-methylthiopentanoic acid <=> Homomethionine. 2-Oxo-5-methylthiopentanoic acid + L-Amino acid <=> Homomethionine + 2-Oxo acid (R08622, EC 2.6.1.-). Catalysed by branched-chain amino acid aminotransferase: NI26_10000.
L-Homocysteine <=> L-Methionine. 5-Methyltetrahydropteroyltri-L-glutamate + L-Homocysteine <=> Tetrahydropteroyltri-L-glutamate + L-Methionine (R04405, EC 2.1.1.14). Catalysed by 5-methyltetrahydropteroyltriglutamate--homocysteine methyltransferase: NI26_12380, NI26_13310.
D-Glycerate <=> 2-Phospho-D-glycerate. D-Glycerate + ATP <=> 2-Phospho-D-glycerate + ADP (R08572, EC 2.7.1.165). Catalysed by glycerate 2-kinase: NI26_01945.
2-Phospho-D-glycerate <=> Phosphoenolpyruvate. 2-Phospho-D-glycerate <=> Phosphoenolpyruvate + H2O (R00658, EC 4.2.1.11). Catalysed by enolase 1/2/3: eno (NI26_03785).
2-Phospho-D-glycerate <=> 3-Phospho-D-glycerate (R01518, EC 5.4.2.11). Catalysed by 2,3-bisphosphoglycerate-dependent phosphoglycerate mutase: NI26_14190.
Ammonia <=> L-Glutamine. L-Glutamine + H2O <=> L-Glutamate + Ammonia (R00256, EC 3.5.1.2, 6.3.5.5). Catalysed by carbamoyl-phosphate synthase large subunit: carB; phosphoribosylformylglycinamidine synthase subunit PurQ / glutaminase: NI26_02725.
L-Proline <=> (S)-1-Pyrroline-5-carboxylate. L-Proline + NAD+ <=> (S)-1-Pyrroline-5-carboxylate + NADH + H+ (R01248, EC 1.5.1.2). Catalysed by pyrroline-5-carboxylate reductase: NI26_11220.
L-Proline <=> (S)-1-Pyrroline-5-carboxylate. L-Proline + NADP+ <=> (S)-1-Pyrroline-5-carboxylate + NADPH + H+ (R01251, EC 1.5.1.2). Catalysed by pyrroline-5-carboxylate reductase: NI26_11220.
L-Proline <=> (S)-1-Pyrroline-5-carboxylate. L-Proline + Quinone <=> (S)-1-Pyrroline-5-carboxylate + Hydroquinone (R01253, EC 1.5.5.2). Catalysed by RHH-type transcriptional regulator, proline utilization regulon repressor / proline dehydrogenase / delta 1-pyrroline-5-carboxylate dehydrogenase: NI26_00590, NI26_06070.
ATP + Glycerol <=> ADP + sn-Glycerol 3-phosphate (R00847, EC 2.7.1.30). Catalysed by glycerol kinase: glpK (NI26_08145).
Links sn-Glycerol 3-phosphate and Glycerol. sn-Glycerol 3-phosphate + H2O <=> Glycerol + Orthophosphate (R00841, EC 3.1.3.21). Catalysed by glycerol-1-phosphatase: NI26_13675.
Links Glycerol and Glycerone. Glycerol + NAD+ <=> Glycerone + NADH + H+ (R01034, EC 1.1.1.6). Catalysed by glycerol dehydrogenase: NI26_14120.
Phosphatidylserine <=> Phosphatidylethanolamine. Phosphatidylserine <=> Phosphatidylethanolamine + CO2 (R02055, EC 4.1.1.65). Catalysed by phosphatidylserine decarboxylase: NI26_00625.
Phosphatidate <=> CDP-diacylglycerol. CTP + Phosphatidate <=> Diphosphate + CDP-diacylglycerol (R01799, EC 2.7.7.41). Catalysed by phosphatidate cytidylyltransferase: NI26_09620.
Phosphatidate <=> 1-Acyl-sn-glycerol 3-phosphate. Phosphatidate + CoA <=> 1-Acyl-sn-glycerol 3-phosphate + Acyl-CoA (R02241, EC 2.3.1.51). Catalysed by 1-acyl-sn-glycerol-3-phosphate acyltransferase: NI26_03005, NI26_06295, NI26_09830.
1,2-Diacyl-sn-glycerol <=> Phosphatidate. ATP + 1,2-Diacyl-sn-glycerol <=> ADP + Phosphatidate (R02240, EC 2.7.1.107). Catalysed by diacylglycerol kinase (ATP): NI26_13405.
ADP <=> ATP. ATP + NDP <=> ADP + Nucleoside triphosphate (R00331, EC 2.7.4.6). Catalysed by nucleoside-diphosphate kinase: NI26_05010.
L-Glutamate 5-semialdehyde <=> L-Glutamyl 5-phosphate. L-Glutamate 5-semialdehyde + Orthophosphate + NADP+ <=> L-Glutamyl 5-phosphate + NADPH + H+ (R03313, EC 1.2.1.41). Catalysed by glutamate-5-semialdehyde dehydrogenase: NI26_05060.
N-Acetyl-L-glutamate 5-semialdehyde <=> N-Acetyl-L-glutamate 5-phosphate. N-Acetyl-L-glutamate 5-semialdehyde + Orthophosphate + NADP+ <=> N-Acetyl-L-glutamate 5-phosphate + NADPH + H+ (R03443, EC 1.2.1.38). Catalysed by N-acetyl-gamma-glutamyl-phosphate reductase: NI26_13765.
sn-Glycerol 3-phosphate <=> Glycerone phosphate. sn-Glycerol 3-phosphate + NAD+ <=> Glycerone phosphate + NADH + H+ (R00842, EC 1.1.1.94). Catalysed by glycerol-3-phosphate dehydrogenase (NAD(P)+): NI26_09825.
sn-Glycerol 3-phosphate <=> Glycerone phosphate. sn-Glycerol 3-phosphate + NADP+ <=> Glycerone phosphate + NADPH + H+ (R00844, EC 1.1.1.94). Catalysed by glycerol-3-phosphate dehydrogenase (NAD(P)+): NI26_09825.
sn-Glycerol 3-phosphate <=> Glycerone phosphate. sn-Glycerol 3-phosphate + FAD <=> Glycerone phosphate + FADH2 (R00848, EC 1.1.5.3). Catalysed by glycerol-3-phosphate dehydrogenase: NI26_11765, NI26_14715.
D-Ribulose 5-phosphate <=> D-Xylulose 5-phosphate (R01529, EC 5.1.3.1). Catalysed by ribulose-phosphate 3-epimerase: NI26_08725.
2-Polyprenyl-6-methoxy-1,4-benzoquinone <=> 2-Polyprenyl-3-methyl-6-methoxy-1,4-benzoquinone. 2-Polyprenyl-6-methoxy-1,4-benzoquinone + S-Adenosyl-L-methionine <=> 2-Polyprenyl-3-methyl-6-methoxy-1,4-benzoquinone + S-Adenosyl-L-homocysteine (R08774). Catalysed by demethylmenaquinone methyltransferase / 2-methoxy-6-polyprenyl-1,4-benzoquinol methylase: NI26_11095.
D-Fructose 6-phosphate <=> D-Fructose 1,6-bisphosphate. ATP + D-Fructose 6-phosphate <=> ADP + D-Fructose 1,6-bisphosphate (R00756, EC 2.7.1.11). Catalysed by ATP-dependent phosphofructokinase / diphosphate-dependent phosphofructokinase: NI26_00535.
D-Fructose 1,6-bisphosphate <=> Glycerone phosphate + D-Glyceraldehyde 3-phosphate (R01068, EC 4.1.2.13). Catalysed by fructose-bisphosphate aldolase, class II: NI26_03935.
D-Glyceraldehyde 3-phosphate <=> Glycerone phosphate (R01015, EC 5.3.1.1). Catalysed by triosephosphate isomerase (TIM): NI26_08520.
D-Glyceraldehyde 3-phosphate <=> 3-Phospho-D-glyceroyl phosphate. D-Glyceraldehyde 3-phosphate + Orthophosphate + NAD+ <=> 3-Phospho-D-glyceroyl phosphate + NADH + H+ (R01061, EC 1.2.1.12). Catalysed by glyceraldehyde 3-phosphate dehydrogenase (phosphorylating): NI26_03245, NI26_08530.
D-Glyceraldehyde 3-phosphate + D-Fructose 6-phosphate <=> D-Erythrose 4-phosphate + D-Xylulose 5-phosphate. D-Fructose 6-phosphate + D-Glyceraldehyde 3-phosphate <=> D-Erythrose 4-phosphate + D-Xylulose 5-phosphate (R01067, EC 2.2.1.1). Catalysed by transketolase: NI26_08485.
D-Glyceraldehyde 3-phosphate + Sedoheptulose 7-phosphate <=> D-Xylulose 5-phosphate + D-Ribose 5-phosphate. Sedoheptulose 7-phosphate + D-Glyceraldehyde 3-phosphate <=> D-Ribose 5-phosphate + D-Xylulose 5-phosphate (R01641, EC 2.2.1.1). Catalysed by transketolase: NI26_08485.
D-Ribose 5-phosphate <=> 5-Phospho-alpha-D-ribose 1-diphosphate. ATP + D-Ribose 5-phosphate <=> AMP + 5-Phospho-alpha-D-ribose 1-diphosphate (R01049, EC 2.7.6.1). Catalysed by ribose-phosphate pyrophosphokinase: NI26_03615, NI26_14630.
D-Ribose 5-phosphate <=> D-Ribulose 5-phosphate (R01056, EC 5.3.1.6). Catalysed by ribose 5-phosphate isomerase B: NI26_00155, NI26_04800, NI26_11820.
D-Glyceraldehyde 3-phosphate + Sedoheptulose 7-phosphate <=> D-Erythrose 4-phosphate + D-Fructose 6-phosphate. Sedoheptulose 7-phosphate + D-Glyceraldehyde 3-phosphate <=> D-Erythrose 4-phosphate + D-Fructose 6-phosphate (R08575, EC 2.2.1.2). Catalysed by transaldolase: NI26_08490.
D-Fructose 6-phosphate <=> D-Fructose 1,6-bisphosphate. D-Fructose 1,6-bisphosphate + H2O <=> D-Fructose 6-phosphate + Orthophosphate (R00762, EC 3.1.3.11). Catalysed by fructose-1,6-bisphosphatase II: glpX (NI26_03940).
D-Fructose 6-phosphate <=> D-Fructose 1,6-bisphosphate. Diphosphate + D-Fructose 6-phosphate <=> Orthophosphate + D-Fructose 1,6-bisphosphate (R00764, EC 2.7.1.90). Catalysed by ATP-dependent phosphofructokinase / diphosphate-dependent phosphofructokinase: NI26_00535.
L-2-Aminoadipate <=> 2-Oxoadipate. L-2-Aminoadipate + 2-Oxoglutarate <=> 2-Oxoadipate + L-Glutamate (R01939, EC 2.6.1.39). Catalysed by 2-aminoadipate transaminase: NI26_16060.
2-Oxoadipate <=> Glutaryl-CoA. 2-Oxoadipate + CoA + NAD+ <=> Glutaryl-CoA + CO2 + NADH + H+ (R01933, EC 1.2.1.-). Catalysed by dihydrolipoyl dehydrogenase: NI26_07190.
Glutaryl-CoA <=> Crotonoyl-CoA. Glutaryl-CoA + Electron-transferring flavoprotein <=> Crotonoyl-CoA + Reduced electron-transferring flavoprotein + CO2 (R02488, EC 1.3.8.6). Catalysed by glutaryl-CoA dehydrogenase: NI26_06090.
Deacetylcephalosporin C <=> Cephalosporin C. Cephalosporin C + H2O <=> Deacetylcephalosporin C + Acetate (R03062, EC 3.1.1.41). Catalysed by cephalosporin-C deacetylase: NI26_03560.
Indole <=> L-Tryptophan. L-Serine + Indole <=> L-Tryptophan + H2O (R00674, EC 4.2.1.20). Catalysed by tryptophan synthase alpha chain: NI26_08675; tryptophan synthase beta chain: NI26_08680.
L-Arginine <=> Urea + L-Ornithine. L-Arginine + H2O <=> L-Ornithine + Urea (R00551, EC 3.5.3.1). Catalysed by arginase: NI26_09180.
Propanoyl-CoA <=> (S)-Methylmalonyl-CoA. ATP + Propanoyl-CoA + HCO3- <=> ADP + Orthophosphate + (S)-Methylmalonyl-CoA (R01859, EC 6.4.1.3). Catalysed by propionyl-CoA/long-chain acyl-CoA carboxylase carboxyl transferase subunit: NI26_10425.
Prephenate <=> 3-(4-Hydroxyphenyl)pyruvate. Prephenate + NAD+ <=> 3-(4-Hydroxyphenyl)pyruvate + CO2 + NADH + H+ (R01728, EC 1.3.1.12). Catalysed by prephenate dehydrogenase: NI26_05470.
Isocitrate <=> Oxalosuccinate. Isocitrate + NADP+ <=> Oxalosuccinate + NADPH + H+ (R01899, EC 1.1.1.42). Catalysed by isocitrate dehydrogenase: NI26_15665.
Oxalosuccinate <=> 2-Oxoglutarate. Oxalosuccinate <=> 2-Oxoglutarate + CO2 (R00268, EC 1.1.1.42). Catalysed by isocitrate dehydrogenase: NI26_15665.
(S)-Malate <=> Oxaloacetate. (S)-Malate + Quinone <=> Oxaloacetate + Hydroquinone (R00361, EC 1.1.5.4). Catalysed by malate dehydrogenase (quinone): NI26_10800.
(S)-Malate <=> Fumarate. (S)-Malate <=> Fumarate + H2O (R01082, EC 4.2.1.2). Catalysed by fumarate hydratase, class II: aspA (NI26_03885).
D-Glucose 1-phosphate <=> alpha-D-Glucose 6-phosphate (R00959, EC 5.4.2.2). Catalysed by phosphoglucomutase: NI26_03105.
alpha-D-Glucose 6-phosphate <=> beta-D-Glucose 6-phosphate (R02739, EC 5.3.1.9). Catalysed by glucose-6-phosphate isomerase: NI26_12950.
beta-D-Glucose 6-phosphate <=> D-Glucono-1,5-lactone 6-phosphate. beta-D-Glucose 6-phosphate + NADP+ <=> D-Glucono-1,5-lactone 6-phosphate + NADPH + H+ (R02736, EC 1.1.1.363, 1.1.1.49). Catalysed by glucose-6-phosphate 1-dehydrogenase: NI26_06490, NI26_08495, NI26_12295.
D-Glucono-1,5-lactone 6-phosphate <=> 6-Phospho-D-gluconate. D-Glucono-1,5-lactone 6-phosphate + H2O <=> 6-Phospho-D-gluconate (R02035, EC 3.1.1.31). Catalysed by 6-phosphogluconolactonase: NI26_08505; 6-phosphogluconolactonase: NI26_02705.
6-Phospho-D-gluconate <=> D-Ribulose 5-phosphate. 6-Phospho-D-gluconate + NADP+ <=> D-Ribulose 5-phosphate + CO2 + NADPH + H+ (R01528, EC 1.1.1.44). Catalysed by 6-phosphogluconate dehydrogenase: NI26_00015, NI26_03640.
6-Phospho-D-gluconate <=> D-Ribulose 5-phosphate. 6-Phospho-D-gluconate + NAD+ <=> D-Ribulose 5-phosphate + CO2 + NADH + H+ (R10221, EC 1.1.1.343). Catalysed by 6-phosphogluconate dehydrogenase: NI26_00015, NI26_03640.
beta-D-Glucose 6-phosphate <=> D-Glucono-1,5-lactone 6-phosphate. beta-D-Glucose 6-phosphate + NAD+ <=> D-Glucono-1,5-lactone 6-phosphate + NADH + H+ (R10907, EC 1.1.1.363). Catalysed by glucose-6-phosphate 1-dehydrogenase: NI26_06490, NI26_08495, NI26_12295.
alpha-D-Glucose 6-phosphate <=> beta-D-Fructose 6-phosphate (R02740, EC 5.3.1.9). Catalysed by glucose-6-phosphate isomerase: NI26_12950.
alpha-D-Glucose 6-phosphate <=> D-Fructose 6-phosphate (R13199, EC 5.3.1.9). Catalysed by glucose-6-phosphate isomerase: NI26_12950.
D-Glucose 1-phosphate <=> D-Glucose 6-phosphate (R08639, EC 5.4.2.2). Catalysed by phosphoglucomutase: NI26_03105.
D-Glucose 6-phosphate <=> D-Glucose. ATP + D-Glucose <=> ADP + D-Glucose 6-phosphate (R00299, EC 2.7.1.2). Catalysed by glucokinase: NI26_08085; glucokinase: NI26_00240, NI26_06290.
D-Glucono-1,5-lactone <=> D-Gluconic acid. D-Glucono-1,5-lactone + H2O <=> D-Gluconic acid (R01519, EC 3.1.1.17). Catalysed by gluconolactonase: NI26_01290.
D-Gluconic acid <=> 6-Phospho-D-gluconate. ATP + D-Gluconic acid <=> ADP + 6-Phospho-D-gluconate (R01737, EC 2.7.1.12). Catalysed by gluconokinase: NI26_03645, NI26_09300.
D-Glucose 6-phosphate <=> D-Fructose 6-phosphate (R00771, EC 5.3.1.9). Catalysed by glucose-6-phosphate isomerase: NI26_12950.
1D-myo-Inositol 3-phosphate <=> myo-Inositol. 1D-myo-Inositol 3-phosphate + H2O <=> myo-Inositol + Orthophosphate (R01187, EC 3.1.3.25). Catalysed by myo-inositol-1(or 4)-monophosphatase: NI26_07605, NI26_11060.
myo-Inositol <=> 2,4,6/3,5-Pentahydroxycyclohexanone. myo-Inositol + NAD+ <=> 2,4,6/3,5-Pentahydroxycyclohexanone + NADH + H+ (R01183, EC 1.1.1.18). Catalysed by myo-inositol 2-dehydrogenase / D-chiro-inositol 1-dehydrogenase: NI26_03980.
Starch <=> Maltose + Dextrin. Starch <=> Dextrin + Maltose (R02112, EC 3.2.1.1, 3.2.1.133). Catalysed by cyclomaltodextrinase / maltogenic alpha-amylase / neopullulanase: NI26_12060; maltose alpha-D-glucosyltransferase / alpha-amylase: NI26_08375.
Maltodextrin <=> Maltose. Maltodextrin + H2O <=> Maltose (R11262, EC 3.2.1.1, 3.2.1.133). Catalysed by cyclomaltodextrinase / maltogenic alpha-amylase / neopullulanase: NI26_12060; maltose alpha-D-glucosyltransferase / alpha-amylase: NI26_08375.
alpha,alpha-Trehalose <=> D-Glucose. alpha,alpha-Trehalose + Orthophosphate <=> D-Glucose + beta-D-Glucose 1-phosphate (R02727, EC 2.4.1.64). Catalysed by alpha,alpha-trehalose phosphorylase: NI26_15400.
L-Homoserine <=> O-Succinyl-L-homoserine. Succinyl-CoA + L-Homoserine <=> CoA + O-Succinyl-L-homoserine (R01777, EC 2.3.1.46). Catalysed by homoserine O-acetyltransferase/O-succinyltransferase: NI26_09350.
O-Succinyl-L-homoserine <=> Succinate + L-Cystathionine. O-Succinyl-L-homoserine + L-Cysteine <=> L-Cystathionine + Succinate (R03260, EC 2.5.1.48). Catalysed by cystathionine gamma-synthase: NI26_10890.
Succinate <=> Succinyl-CoA. ATP + Succinate + CoA <=> ADP + Orthophosphate + Succinyl-CoA (R00405, EC 6.2.1.5). Catalysed by succinyl-CoA synthetase alpha subunit: NI26_14600; succinyl-CoA synthetase beta subunit: NI26_14605.
Succinate <=> Fumarate. Quinone + Succinate <=> Hydroquinone + Fumarate (R02164, EC 1.3.5.1). Catalysed by succinate dehydrogenase flavoprotein subunit: NI26_10570; succinate dehydrogenase iron-sulfur subunit: NI26_10575; succinate dehydrogenase cytochrome b subunit: NI26_10560; succinate dehydrogenase membrane anchor subunit: NI26_10565.
L-Threonine <=> Glycine. L-Threonine <=> Glycine + Acetaldehyde (R00751, EC 4.1.2.48). Catalysed by threonine aldolase: NI26_11855.
L-Threonine <=> 2-Oxobutanoate. L-Threonine <=> 2-Oxobutanoate + Ammonia (R00996, EC 4.3.1.19). Catalysed by threonine dehydratase: NI26_03840.
Penicillin <=> Penicilloic acid. Penicillin + H2O <=> Penicilloic acid (R06363, EC 3.5.2.6). Catalysed by beta-lactamase class A: NI26_12180.
Fe-coproporphyrin III <=> Coproporphyrin III. Fe-coproporphyrin III + 2 H+ <=> Coproporphyrin III + Fe2+ (R11329, EC 4.99.1.9). Catalysed by protoporphyrin/coproporphyrin ferrochelatase: NI26_00475.
Aminofructose 6-phosphate <=> Iminoerythrose 4-phosphate. Aminofructose 6-phosphate + D-Ribose 5-phosphate <=> Iminoerythrose 4-phosphate + Sedoheptulose 7-phosphate (R06590, EC 2.2.1.1). Catalysed by transketolase: NI26_08485.
AMP <=> ADP. ATP + AMP <=> 2 ADP (R00127, EC 2.7.4.3). Catalysed by adenylate kinase: NI26_14930.
IMP <=> 1-(5'-Phosphoribosyl)-5-formamido-4-imidazolecarboxamide. IMP + H2O <=> 1-(5'-Phosphoribosyl)-5-formamido-4-imidazolecarboxamide (R01127, EC 3.5.4.10). Catalysed by phosphoribosylaminoimidazolecarboxamide formyltransferase / IMP cyclohydrolase: purH (NI26_14575).
IMP <=> Xanthosine 5'-phosphate. IMP + NAD+ + H2O <=> Xanthosine 5'-phosphate + NADH + H+ (R01130, EC 1.1.1.205). Catalysed by IMP dehydrogenase: NI26_14720, NI26_14750.
Xanthosine 5'-phosphate <=> Xanthine. Xanthosine 5'-phosphate + Diphosphate <=> Xanthine + 5-Phospho-alpha-D-ribose 1-diphosphate (R02142, EC 2.4.2.8). Catalysed by hypoxanthine phosphoribosyltransferase: NI26_00710.
Xanthosine 5'-phosphate <=> Xanthosine. Xanthosine 5'-phosphate + H2O <=> Xanthosine + Orthophosphate (R02719, EC 3.1.3.5). Catalysed by 5'-nucleotidase: NI26_02490.
Xanthosine <=> Xanthine. Xanthosine + Orthophosphate <=> Xanthine + alpha-D-Ribose 1-phosphate (R02297, EC 2.4.2.1). Catalysed by purine-nucleoside phosphorylase: NI26_10475.
Ethanol <=> Acetaldehyde. Ethanol + NADP+ <=> Acetaldehyde + NADPH + H+ (R00746, EC 1.1.1.2). Catalysed by alcohol dehydrogenase (NADP+): NI26_01940.
Ethanol <=> Acetaldehyde. Ethanol + NAD+ <=> Acetaldehyde + NADH + H+ (R00754, EC 1.1.1.1). Catalysed by alcohol dehydrogenase, propanol-preferring: NI26_01375.
5-Phosphoribosylamine <=> 5-Phospho-alpha-D-ribose 1-diphosphate. 5-Phosphoribosylamine + Diphosphate + L-Glutamate <=> L-Glutamine + 5-Phospho-alpha-D-ribose 1-diphosphate + H2O (R01072, EC 2.4.2.14). Catalysed by amidophosphoribosyltransferase: NI26_02825.
L-Leucine <=> 4-Methyl-2-oxopentanoate. L-Leucine + 2-Oxoglutarate <=> 4-Methyl-2-oxopentanoate + L-Glutamate (R01090, EC 2.6.1.42). Catalysed by branched-chain amino acid aminotransferase: NI26_10000.
Butanoyl-CoA <=> Crotonoyl-CoA. Butanoyl-CoA + FAD <=> FADH2 + Crotonoyl-CoA (R01175, EC 1.3.3.6, 1.3.8.7). Catalysed by acyl-CoA oxidase: NI26_07765; acyl-CoA dehydrogenase: NI26_06870.
alpha-D-Glucose <=> beta-D-Glucose (R01602, EC 5.1.3.3). Catalysed by aldose 1-epimerase: NI26_05090, NI26_14340.
beta-D-Glucose <=> beta-D-Glucose 6-phosphate. ATP + beta-D-Glucose <=> ADP + beta-D-Glucose 6-phosphate (R01600, EC 2.7.1.2). Catalysed by glucokinase: NI26_08085; glucokinase: NI26_00240, NI26_06290.
beta-D-Glucose <=> beta-D-Glucose 6-phosphate. Polyphosphate + beta-D-Glucose <=> Polyphosphate + beta-D-Glucose 6-phosphate (R02187, EC 2.7.1.63). Catalysed by polyphosphate glucokinase: NI26_07125.
Apo-[acyl-carrier protein] <=> Acyl-carrier protein. CoA + Apo-[acyl-carrier protein] <=> Adenosine 3',5'-bisphosphate + Acyl-carrier protein (R01625, EC 2.7.8.7). Catalysed by holo-[acyl-carrier protein] synthase: NI26_06880, NI26_14820.
alpha-D-Glucose <=> alpha-D-Glucose 6-phosphate. ATP + alpha-D-Glucose <=> ADP + alpha-D-Glucose 6-phosphate (R01786, EC 2.7.1.2). Catalysed by glucokinase: NI26_08085; glucokinase: NI26_00240, NI26_06290.
alpha-D-Glucose <=> alpha-D-Glucose 6-phosphate. Polyphosphate + alpha-D-Glucose <=> Polyphosphate + alpha-D-Glucose 6-phosphate (R02189, EC 2.7.1.63). Catalysed by polyphosphate glucokinase: NI26_07125.
N-Acetylornithine <=> N-Acetyl-L-glutamate 5-semialdehyde. N-Acetylornithine + 2-Oxoglutarate <=> N-Acetyl-L-glutamate 5-semialdehyde + L-Glutamate (R02283, EC 2.6.1.11). Catalysed by acetylornithine/N-succinyldiaminopimelate aminotransferase: NI26_13750.
Prunasin <=> Mandelonitrile. Prunasin + H2O <=> Mandelonitrile + D-Glucose (R02558, EC 3.2.1.21). Catalysed by beta-glucosidase: NI26_13580; beta-glucosidase: NI26_02185.
Prunasin <=> Amygdalin. Prunasin + D-Glucose <=> Amygdalin + H2O (R02985, EC 3.2.1.21). Catalysed by beta-glucosidase: NI26_13580; beta-glucosidase: NI26_02185.
(S)-2-Methylbutanoyl-CoA <=> 2-Methylbut-2-enoyl-CoA. (S)-2-Methylbutanoyl-CoA + Acceptor <=> 2-Methylbut-2-enoyl-CoA + Reduced acceptor (R03172, EC 1.3.8.7). Catalysed by acyl-CoA dehydrogenase: NI26_06870.
Links (S)-2-Methylbutanoyl-CoA and CoA. (S)-2-Methylbutanoyl-CoA + Enzyme N6-(dihydrolipoyl)lysine <=> CoA + [Dihydrolipoyllysine-residue (2-methylpropanoyl)transferase] S-(2-methylbutanoyl)dihydrolipoyllysine (R03174, EC 2.3.1.168). Catalysed by 2-oxoisovalerate dehydrogenase E2 component (dihydrolipoyl transacylase): NI26_01760.
(S,S)-Butane-2,3-diol <=> (S)-Acetoin. (S,S)-Butane-2,3-diol + NAD+ <=> (S)-Acetoin + NADH + H+ (R03707, EC 1.1.1.76). Catalysed by meso-butanediol dehydrogenase / (S,S)-butanediol dehydrogenase / diacetyl reductase: NI26_15395.
5-Phosphoribosylamine <=> 5'-Phosphoribosylglycinamide. ATP + 5-Phosphoribosylamine + Glycine <=> ADP + Orthophosphate + 5'-Phosphoribosylglycinamide (R04144, EC 6.3.4.13). Catalysed by phosphoribosylamine---glycine ligase: NI26_02805.
5'-Phosphoribosylglycinamide <=> 5'-Phosphoribosyl-N-formylglycinamide. 10-Formyltetrahydrofolate + 5'-Phosphoribosylglycinamide <=> Tetrahydrofolate + 5'-Phosphoribosyl-N-formylglycinamide (R04325, EC 2.1.2.2). Catalysed by phosphoribosylglycinamide formyltransferase 1: NI26_14580.
5'-Phosphoribosyl-N-formylglycinamide <=> 2-(Formamido)-N1-(5'-phosphoribosyl)acetamidine. ATP + 5'-Phosphoribosyl-N-formylglycinamide + L-Glutamine + H2O <=> ADP + Orthophosphate + 2-(Formamido)-N1-(5'-phosphoribosyl)acetamidine + L-Glutamate (R04463, EC 6.3.5.3). Catalysed by phosphoribosylformylglycinamidine synthase subunit PurS: NI26_02730; phosphoribosylformylglycinamidine synthase subunit PurQ / glutaminase: NI26_02725; phosphoribosylformylglycinamidine synthase subunit PurL: NI26_02720.
2-(Formamido)-N1-(5'-phosphoribosyl)acetamidine <=> Aminoimidazole ribotide. ATP + 2-(Formamido)-N1-(5'-phosphoribosyl)acetamidine <=> ADP + Orthophosphate + Aminoimidazole ribotide (R04208, EC 6.3.3.1). Catalysed by phosphoribosylformylglycinamidine cyclo-ligase: NI26_02830.
Aminoimidazole ribotide <=> 5-Carboxyamino-1-(5-phospho-D-ribosyl)imidazole. ATP + Aminoimidazole ribotide + HCO3- <=> ADP + Orthophosphate + 5-Carboxyamino-1-(5-phospho-D-ribosyl)imidazole (R07404, EC 6.3.4.18). Catalysed by 5-(carboxyamino)imidazole ribonucleotide synthase: NI26_10380.
5-Carboxyamino-1-(5-phospho-D-ribosyl)imidazole <=> 1-(5-Phospho-D-ribosyl)-5-amino-4-imidazolecarboxylate (R07405, EC 5.4.99.18). Catalysed by 5-(carboxyamino)imidazole ribonucleotide mutase: NI26_10375.
1-(5-Phospho-D-ribosyl)-5-amino-4-imidazolecarboxylate <=> 1-(5'-Phosphoribosyl)-5-amino-4-(N-succinocarboxamide)-imidazole. ATP + 1-(5-Phospho-D-ribosyl)-5-amino-4-imidazolecarboxylate + L-Aspartate <=> ADP + Orthophosphate + 1-(5'-Phosphoribosyl)-5-amino-4-(N-succinocarboxamide)-imidazole (R04591, EC 6.3.2.6). Catalysed by phosphoribosylaminoimidazole-succinocarboxamide synthase: NI26_02800.
1-(5'-Phosphoribosyl)-5-amino-4-(N-succinocarboxamide)-imidazole <=> 1-(5'-Phosphoribosyl)-5-amino-4-imidazolecarboxamide. 1-(5'-Phosphoribosyl)-5-amino-4-(N-succinocarboxamide)-imidazole <=> Fumarate + 1-(5'-Phosphoribosyl)-5-amino-4-imidazolecarboxamide (R04559, EC 4.3.2.2). Catalysed by adenylosuccinate lyase: NI26_01730.
1-(5'-Phosphoribosyl)-5-amino-4-imidazolecarboxamide <=> 1-(5'-Phosphoribosyl)-5-formamido-4-imidazolecarboxamide. 10-Formyltetrahydrofolate + 1-(5'-Phosphoribosyl)-5-amino-4-imidazolecarboxamide <=> Tetrahydrofolate + 1-(5'-Phosphoribosyl)-5-formamido-4-imidazolecarboxamide (R04560, EC 2.1.2.3). Catalysed by phosphoribosylaminoimidazolecarboxamide formyltransferase / IMP cyclohydrolase: purH.
2-Octaprenyl-6-methoxy-1,4-benzoquinone <=> 2-Octaprenyl-3-methyl-6-methoxy-1,4-benzoquinone. 2-Octaprenyl-6-methoxy-1,4-benzoquinone + S-Adenosyl-L-methionine <=> 2-Octaprenyl-3-methyl-6-methoxy-1,4-benzoquinone + S-Adenosyl-L-homocysteine (R04990). Catalysed by demethylmenaquinone methyltransferase / 2-methoxy-6-polyprenyl-1,4-benzoquinol methylase: NI26_11095.
dTDP-6-deoxy-beta-L-talose <=> dTDP-L-rhamnose (R10279, EC 5.1.3.25). Catalysed by dTDP-L-rhamnose 4-epimerase: NI26_02220, NI26_03130.
meso-2,3-Butanediol <=> (R)-Acetoin. meso-2,3-Butanediol + NAD+ <=> (R)-Acetoin + NADH + H+ (R10505, EC 1.1.1.-). Catalysed by meso-butanediol dehydrogenase / (S,S)-butanediol dehydrogenase / diacetyl reductase: NI26_15395.
Very-long-chain acyl-CoA <=> Very-long-chain alpha-carboxyacyl-CoA. ATP + Very-long-chain acyl-CoA + HCO3- <=> ADP + Orthophosphate + Very-long-chain alpha-carboxyacyl-CoA (R13256, EC 6.4.1.-). Catalysed by propionyl-CoA/long-chain acyl-CoA carboxylase carboxyl transferase subunit: NI26_10425.
UDP-glucose <=> D-Glucose 1-phosphate. UTP + D-Glucose 1-phosphate <=> Diphosphate + UDP-glucose (R00289, EC 2.7.7.9). Catalysed by UTP--glucose-1-phosphate uridylyltransferase: NI26_13855.
D-Fructose <=> D-Fructose 6-phosphate. ATP + D-Fructose <=> ADP + D-Fructose 6-phosphate (R00760, EC 2.7.1.4). Catalysed by fructokinase: NI26_01095.
Sucrose <=> D-Fructose. Sucrose + H2O <=> D-Fructose + D-Glucose (R00801, EC 3.2.1.20). Catalysed by alpha-glucosidase: NI26_01660, NI26_11900.
alpha,alpha'-Trehalose 6-phosphate <=> alpha,alpha-Trehalose. alpha,alpha'-Trehalose 6-phosphate + H2O <=> alpha,alpha-Trehalose + Orthophosphate (R02778, EC 3.1.3.12). Catalysed by trehalose 6-phosphate phosphatase: NI26_10050.
(S)-3-Methyl-2-oxopentanoic acid + Enzyme N6-(lipoyl)lysine <=> [Dihydrolipoyllysine-residue (2-methylpropanoyl)transferase] S-(2-methylbutanoyl)dihydrolipoyllysine + CO2 (R04225, EC 1.2.4.4). Catalysed by 2-oxoisovalerate dehydrogenase E1 component subunit alpha: NI26_01750; 2-oxoisovalerate dehydrogenase E1 component subunit beta: NI26_01755.
Prephytoene diphosphate <=> all-trans-Phytoene + Diphosphate (R07270, EC 2.5.1.32). Catalysed by 15-cis-phytoene synthase: NI26_02045.
Enzyme N6-(dihydrolipoyl)lysine + NAD+ <=> Enzyme N6-(lipoyl)lysine + NADH + H+ (R07618, EC 1.8.1.4). Catalysed by dihydrolipoyl dehydrogenase: NI26_07190.

The pathway described above: Biosynthesis of secondary metabolites - Curtobacterium sp. MR_MD2014
KEGG pathway cum01110

Modules complete in this genome:
Valine/isoleucine biosynthesis, pyruvate => valine / 2-oxobutanoate => isoleucine (M00019)
Cysteine biosynthesis, serine => cysteine (M00021)
C10-C20 isoprenoid biosynthesis, bacteria (M00364)
C10-C20 isoprenoid biosynthesis, archaea (M00365)
Threonine biosynthesis, aspartate => homoserine => threonine (M00018)
C5 isoprenoid biosynthesis, non-mevalonate pathway (M00096)
Leucine biosynthesis, 2-oxoisovalerate => 2-oxoisocaproate (M00432)
dTDP-L-Rha biosynthesis, Glc-1P => dTDP-L-Rha (M00793)
